One subsystem of 225992.5 (emmamglass/ProbioticsAndWomensHealth), a genome-scale metabolic model of Comamonas kerstersii: 23 reactions and 38 genes.
The model file names no subsystems; reactions are grouped by the subsystem or pathway that their identifiers have in BiGG, VMH, KEGG or MetaCyc, so a group may be only a fragment of its pathway.
Identifiers like pmut:DPM13_18890 are KEGG genes, often of other species, which seem to stand in for this genome's matching genes.

reaction | equation | compartment | EC | gene rule | PMID
Phenylalanine Transaminase | Phenylpyruvate + L-Glutamate <-> L-Phenylalanine + 2-Oxoglutarate | cytosol | 2.6.1.1, 2.6.1.5, 2.6.1.57 | pmut:DPM13_18890 or cke:B5M06_07870 or cke:B5M06_11800 or cke:B5M06_15760 | -
L-Phenylalanine:Oxygen Oxidoreductase (Decarboxylating) | O2 + L-Phenylalanine -> H2O + CO2 + 2-Phenylacetamide | cytosol | 1.11.1.21, 1.11.1.7, 1.13.12.9 | cke:B5M06_15170 | -
2-phenylacetamide amidohydrolase | 2-Phenylacetamide + H2O + H+ <-> PACT + NH3 | cytosol | 3.5.1.4 | cke:B5M06_09565 or vei:Veis_0353 or lagg:B0E33_10030 | -
Phenylacetate-Coa Ligase | ATP + CoA + PACT -> PPi + AMP + 2 H+ + Phenylacetyl-CoA | cytosol | 6.2.1.30 | dov:DSCO28_35770 or dba:Dbac_1405 or cke:B5M06_07270 or dwd:DSCW_47150 or dalk:DSCA_28400 | -
R09840 | Phenylacetyl-CoA + H2O -> 2-phenylacetate + CoA + H+ | cytosol | 3.1.2.- | hta:BVU17_15240 or jaj:EKL02_10610 | -
phenylacetyl-CoA:quinone oxidoreductase | 2 Chinone + H2O + Phenylacetyl-CoA <-> Phenylglyoxylyl-CoA + 2 Quinol | cytosol | 1.17.5.1 | eba:ebA5392 | -
phenylglyoxylyl-CoA hydrolase | H2O + Phenylglyoxylyl-CoA -> CoA + H+ + Benzoylformate | cytosol | 3.1.2.25 | eba:ebA5392 | -
L-Phenylalanine,Tetrahydrobiopterin:Oxygen Oxidoreductase (4-Hydroxylating) | Tetrahydrobiopterin + O2 + L-Phenylalanine -> H2O + L-Tyrosine + Dihydrobiopterin | cytosol | 1.14.16.1 | cke:B5M06_09625 | -
L-Phenylalanine Carboxy-Lyase (Phenylethylamine-Forming) | L-Phenylalanine + H+ -> Phenethylamine + CO2 | cytosol | 4.1.1.28, 4.1.1.53 | magx:XM1_3709 | -
Aminephen-Rxn.P | Phenethylamine + H2O + O2 -> alpha-Tolualdehyde + NH3 + H2O2 | cytosol | 1.4.3.21, 1.4.3.4, 1.4.3.6 | cke:B5M06_03855 | -
2,3-Dehydroadipyl-Coa Hydratase | (3S)-3-Hydroxyadipyl-CoA <-> 5-Carboxy-2-pentenoyl-CoA + H2O | cytosol | 4.2.1.17 | cke:B5M06_14100 or atu:Atu3505 or cke:B5M06_08615 or dex:HWD60_13890 or ack:C380_15600 | -
3-oxo-5,6-dehydrosuberyl-CoA thiolase | (5Z)-7-carboxy-3-oxohept-5-enoyl-CoA + CoA <-> Acetyl-CoA + 5-Carboxy-2-pentenoyl-CoA | cytosol | 2.3.1.16 | sacg:FDZ84_16865 or nfa:NFA_41970 or psf:PSE_3667 or aalg:AREALGSMS7_02917 | -
Acetaldehyde Dehydrogenase (Acetylating) | Acetaldehyde + NAD + CoA <-> NADH + Acetyl-CoA + H+ | cytosol | 1.2.1.10 | rue:DT065_13785 | -
Succinyl-CoA:acetyl-CoA C-acyltransferase | Acetyl-CoA + Succinyl-CoA <-> 3-Oxoadipyl-CoA + CoA | cytosol | 2.3.1.-, 2.3.1.16, 2.3.1.174 | cke:B5M06_03210 or cke:B5M06_07745 | -
3-Hydroxyadipyl-Coa Dehydrogenase | NAD + (3S)-3-Hydroxyadipyl-CoA <-> NADH + H+ + 3-Oxoadipyl-CoA | cytosol | 1.1.1.157, 1.1.1.35 | cke:B5M06_07370 | -
N-Benzoylglycine amidohydrolase | Hippurate + H2O <-> Glycine + Benzoate | cytosol | 3.5.1.32 | rhr:CKA34_20960 or lim:L103DPR2_01031 | -
2-(1,2-Epoxy-1,2-Dihydrophenyl)Acetyl-Coa Isomerase | 2-Oxepin-2(3H)-ylideneacetyl-CoA -> 2-(1,2-Epoxy-1,2-dihydrophenyl)acetyl-CoA | cytosol | 5.3.3.18 | sacg:FDZ84_16865 or nfa:NFA_41970 or psf:PSE_3667 or aalg:AREALGSMS7_02917 | -
3-(3-Hydroxyphenyl)Propanoate,Nadh:Oxygen Oxidoreductase (2-Hydroxylating) | Dihydro-3-coumaric acid + NADH + O2 + H+ -> 2,3-Dihydroxyphenylpropanoate + H2O + NAD | cytosol | 1.14.13.127 | cke:B5M06_13690 | -
(2E)-3-(3-Hydroxyphenyl)Prop-2-Enoate,Nadh:Oxygen Oxidoreductase (2-Hydroxylating) | 3-Coumaric acid + NADH + O2 + H+ -> 2,3-dihydroxicinnamic acid + H2O + NAD | cytosol | 1.14.13.127 | cke:B5M06_13690 | -
2-hydroxy-6-ketononotrienedioate hydrolase | 2-Hydroxy-6-ketononatrienedioate + H2O -> H+ + Fumarate + Oxopent-4-enoate | cytosol | 3.7.1.-, 3.7.1.14 | cke:B5M06_01055 | -
2-oxopent-4-enoate hydratase | Oxopent-4-enoate + H2O <-> 4-Hydroxy-2-oxovalerate | cytosol | 4.2.1.80 | cke:B5M06_05540 | -
2-Hydroxy-6-Oxonona-2,4-Diene-1,9-Dioate Succinylhydrolase | 2-Hydroxy-6-oxonona-2,4-diene-1,9-dioate + H2O -> Succinate + H+ + Oxopent-4-enoate | cytosol | 3.7.1.-, 3.7.1.14 | cke:B5M06_01055 | -
Phenylpyruvate Dioxygenase | O2 + Phenylpyruvate -> 2-Hydroxyphenylacetate + CO2 | cytosol | 1.13.11.27 | cke:B5M06_13665 | -

Subsystem: Phenylalanine metabolism